Nostoc-punctiforme (paromita98/RECONSTRUCTION-OF-GENOME-SCALE-METABOLIC-MODEL): L-arginine degradation I (arginase pathway)
Organism: Nostoc punctiforme
9 reactions and 2 genes.

reaction | equation | compartment | EC | gene rule | PMID
rxn00394_c0: L-Arginine amidinohydrolase | H2O + L-Arginine => Urea + Ornithine | cytosol | 3.5.3.1 | - | -
rxn00467_c0: L-Ornithine:2-oxo-acid aminotransferase | 2-Oxoglutarate + Ornithine <=> L-Glutamate + L-Glutamate5-semialdehyde | cytosol | 2.6.1.13 | - | -
rxn00183_c0: L-Glutamate 5-semialdehyde:NAD+ oxidoreductase | H2O + NAD + L-Glutamate5-semialdehyde => 2 H+ + NADH + L-Glutamate | cytosol | 1.2.1.88, 1.5.1.12 | NC_010628_1_1438451_1439875 or NC_010628_1_6551287_6552795 | -
rxn00468_c0: L-ornithine:2-oxoglutarate aminotransferase | 2-Oxoglutarate + Ornithine => H2O + H+ + L-Glutamate + 3,4-Dihydro-2H-Pyrrole-2-carboxylate | cytosol | 2.6.1.13 | - | -
rxn00503_c0: (S)-1-pyrroline-5-carboxylate:NAD+ oxidoreductase | 2 H2O + NAD + 1-Pyrroline-5-carboxylate => H+ + NADH + L-Glutamate | cytosol | 1.2.1.88, 1.5.1.12 | NC_010628_1_1438451_1439875 or NC_010628_1_6551287_6552795 | -
rxn00504_c0: (S)-1-pyrroline-5-carboxylate:NADP+ oxidoreductase | 2 H2O + NADP + 1-Pyrroline-5-carboxylate => H+ + L-Glutamate + NADPH | cytosol | 1.2.1.88, 1.5.1.12 | NC_010628_1_1438451_1439875 or NC_010628_1_6551287_6552795 | -
rxn03071_c0: L-1-Pyrroline-3-hydroxy-5-carboxylate:NAD+ oxidoreductase | 2 H2O + NAD + 3-Hydroxy-L-1-pyrroline-5-carboxylate <=> H+ + NADH + 4-Hydroxy-L-glutamate | cytosol | 1.2.1.88, 1.5.1.12 | NC_010628_1_1438451_1439875 or NC_010628_1_6551287_6552795 | -
rxn03072_c0: L-1-Pyrroline-3-hydroxy-5-carboxylate:NADP+ oxidoreductase | 2 H2O + NADP + 3-Hydroxy-L-1-pyrroline-5-carboxylate <=> H+ + NADPH + 4-Hydroxy-L-glutamate | cytosol | 1.2.1.88, 1.5.1.12 | NC_010628_1_1438451_1439875 or NC_010628_1_6551287_6552795 | -
rxn03424_c0: L-erythro-4-Hydroxyglutamate:NAD+ oxidoreductase | 2 H+ + NADH + 4-Hydroxy-L-glutamate <=> H2O + NAD + L-4-Hydroxyglutamatesemialdehyde | cytosol | 1.2.1.88, 1.5.1.12 | NC_010628_1_1438451_1439875 or NC_010628_1_6551287_6552795 | -

Genes: NC_010628_1_1438451_1439875, NC_010628_1_6551287_6552795